Lactobacillus plantarum strain RI-512 (Tjmoutinho/Lactobacillus): Carbon fixation in photosynthetic organisms
Organism: Lactiplantibacillus plantarum
4 reactions and 6 genes.
The model file names no subsystems; reactions are grouped by the subsystem or pathway that their identifiers have in BiGG, VMH, KEGG or MetaCyc, so a group may be only a fragment of its pathway.

1. Sedoheptulose 1,7-bisphosphate D-glyceraldehyde-3-phosphate-lyase (rxn01334_c), EC 4.1.2.-, 4.1.2.13
   Sedoheptulose 1,7-bisphosphate <=> Glycerone-phosphate + D-Erythrose4-phosphate  (cytosol)
   Genes: 1590_._375_._peg_._1769

2. D-Fructose 6-phosphate:D-glyceraldehyde-3-phosphate glycolaldehyde transferase (rxn00785_c), EC 2.2.1.1
   D-fructose-6-phosphate + Glyceraldehyde3-phosphate <=> D-Xylulose5-phosphate + D-Erythrose4-phosphate  (cytosol)
   Genes: 1590_._375_._peg_._1171 or 1590_._375_._peg_._1842

3. Sedoheptulose 1,7-bisphosphate 1-phosphohydrolase (rxn01345_c), EC 3.1.3.11, 3.1.3.37
   H2O + Sedoheptulose 1,7-bisphosphate => Phosphate + Sedoheptulose7-phosphate  (cytosol)
   Genes: 1590_._375_._peg_._298

4. D-fructose-6-phosphate D-erythrose-4-phosphate-lyase (adding phosphate; acetyl-phosphate-forming) (rxn00548_c), EC 4.1.2.22
   Phosphate + D-fructose-6-phosphate => H2O + Acetylphosphate + D-Erythrose4-phosphate  (cytosol)
   Genes: 1590_._375_._peg_._1829 or 1590_._375_._peg_._2105